AGORA2 Cutibacterium acnes HL092PA1: Transport, extracellular (part 3 of 3)
Organism: Cutibacterium acnes HL092PA1
464 reactions and 120 genes.

- H+ [extracellular space] + Sodium [cytosol] <=> H+ [cytosol] + Sodium [extracellular space]. Sodium Proton Antiporter (H:Na Is 1:1), encoded by HMPREF9584_RS09800. MetaNetX MNXR101803.
- Ammonium [extracellular space] <=> Ammonium [cytosol]. Transport of Ammonium ion (EC 3.2.1.18), no gene assigned. MetaNetX MNXR82602.
- H+ [extracellular space] + Nitrate [extracellular space] => H+ [cytosol] + Nitrate [cytosol]. nitrate transport in via proton symport, encoded by HMPREF9584_RS0111355. MetaNetX MNXR3846.
- Nitrite [cytosol] + Nitrate [extracellular space] => Nitrite [extracellular space] + Nitrate [cytosol]. nitrate transport in via nitrite antiport, encoded by 765086.3.43_9.peg.
- Nisoldipine (M5) Glucuronide [extracellular space] => Nisoldipine (M5) Glucuronide [cytosol]. transport of D-Glucuronate Nisoldipine (M5) Glucuronide, encoded by 765086.3.603_58.peg.
- Nisoldipine (M5) [cytosol] => Nisoldipine (M5) [extracellular space]. beta-glucuronidase reaction product export Nisoldipine (M5), no gene assigned.
- Norverapamil Glucuronide [extracellular space] => Norverapamil Glucuronide [cytosol]. transport of D-Glucuronate Norverapamil Glucuronide, encoded by 765086.3.603_58.peg.
- Norverapamil [cytosol] => Norverapamil [extracellular space]. beta-glucuronidase reaction product export Norverapamil, no gene assigned.
- N-Hydroxylated Phenacetin Glucuronide [extracellular space] => N-Hydroxylated Phenacetin Glucuronide [cytosol]. transport of D-Glucuronate N-Hydroxylated Phenacetin Glucuronide, encoded by 765086.3.603_58.peg.
- N-Hydroxylated Phenacetin [cytosol] => N-Hydroxylated Phenacetin [extracellular space]. beta-glucuronidase reaction product export N-Hydroxylated Phenacetin, no gene assigned.
- O2 [extracellular space] => O2 [cytosol]. O2 transport in via diffusion, no gene assigned.
- O-Desmethylepigalantamine Glucuronide [extracellular space] => O-Desmethylepigalantamine Glucuronide [cytosol]. transport of D-Glucuronate O-Desmethylepigalantamine Glucuronide, encoded by 765086.3.603_58.peg.
- O-Desmethylepigalantamine [cytosol] => O-Desmethylepigalantamine [extracellular space]. beta-glucuronidase reaction product export O-Desmethylepigalantamine, no gene assigned.
- O-Desmethylgalantamine Glucuronide [extracellular space] => O-Desmethylgalantamine Glucuronide [cytosol]. transport of D-Glucuronate O-Desmethylgalantamine Glucuronide, encoded by 765086.3.603_58.peg.
- O-Desmethylgalantamine [cytosol] => O-Desmethylgalantamine [extracellular space]. beta-glucuronidase reaction product export O-Desmethylgalantamine, no gene assigned.
- Etravarine Monohydroxylated Glucuronide (M7) [extracellular space] => Etravarine Monohydroxylated Glucuronide (M7) [cytosol]. transport of D-Glucuronate Etravarine Monohydroxylated Glucuronide (M7), encoded by 765086.3.603_58.peg.
- Etravarine Monohydroxylated (M1, M2, M3) [cytosol] => Etravarine Monohydroxylated (M1, M2, M3) [extracellular space]. beta-glucuronidase reaction product export Etravarine Monohydroxylated (M1  M2  M3), no gene assigned.
- Phenobarbital O-Glucuronide [extracellular space] => Phenobarbital O-Glucuronide [cytosol]. transport of D-Glucuronate Phenobarbital O-Glucuronide, encoded by 765086.3.603_58.peg.
- P-Hydroxyphenobarbital [cytosol] => P-Hydroxyphenobarbital [extracellular space]. beta-glucuronidase reaction product export P-Hydroxyphenobarbital, no gene assigned.
- oxalate(2-) [cytosol] => oxalate(2-) [extracellular space]. Oxalate secretion by diffusion, no gene assigned.
- ATP [cytosol] + H2O [cytosol] + Lead [cytosol] => ADP [cytosol] + H+ [cytosol] + Lead [extracellular space] + phosphate [cytosol]. Lead (Pb+2) ABC transporter, encoded by HMPREF9584_RS08030 or HMPREF9584_RS06045. MetaNetX MNXR94339.
- H+ [extracellular space] + L-phenylalanine [extracellular space] <=> H+ [cytosol] + L-phenylalanine [cytosol]. L-phenylalanine reversible transport via proton symport, encoded by 765086.3.1522_17.peg or 765086.3.929_17.peg. MetaNetX MNXR29122.
- 3-(3-Hydroxyphenyl)Propionate Glucuronide [extracellular space] => 3-(3-Hydroxyphenyl)Propionate Glucuronide [cytosol]. transport of D-Glucuronate 3-(3-hydroxyphenyl)propionate glucuronide, encoded by 765086.3.603_58.peg.
- p-hydroxyphenylpropionic acid [cytosol] => p-hydroxyphenylpropionic acid [extracellular space]. beta-glucuronidase reaction product export 3-(3-hydroxyphenyl)propionate, no gene assigned.
- Phenacetin Glucuronide [extracellular space] => Phenacetin Glucuronide [cytosol]. transport of D-Glucuronate Phenacetin Glucuronide, encoded by 765086.3.603_58.peg.
- Pimelate [extracellular space] <=> Pimelate [cytosol]. pimelate transport via diffusion, reversible, no gene assigned.
- ATP [cytosol] + H2O [cytosol] + phosphate [extracellular space] => ADP [cytosol] + H+ [cytosol] + 2 phosphate [cytosol]. phosphate transport via ABC system (EC 3.6.3.27), encoded by HMPREF9584_RS10275 and HMPREF9584_RS10260 and HMPREF9584_RS10265 and HMPREF9584_RS10270. MetaNetX MNXR4293.
- H+ [extracellular space] + phosphate [extracellular space] <=> H+ [cytosol] + phosphate [cytosol]. Transport of Orthophosphate (EC 3.2.1.18), encoded by HMPREF9584_RS07085. MetaNetX MNXR4295.
- Sodium [extracellular space] + (R)-Pantothenate [extracellular space] => Sodium [cytosol] + (R)-Pantothenate [cytosol]. Pantothenate sodium symporter, no gene assigned. MetaNetX MNXR103054.
- H+ [cytosol] + Propionate [cytosol] <=> H+ [extracellular space] + Propionate [extracellular space]. Propionate transport via proton symport reversible, no gene assigned.
- Diphosphate [cytosol] => Diphosphate [extracellular space]. Diphosphate exporter, encoded by HMPREF9584_RS07085.
- Probenecid Acyl Beta-D-Glucuronide [extracellular space] => Probenecid Acyl Beta-D-Glucuronide [cytosol]. transport of D-Glucuronate Probenecid Acyl Beta-D-Glucuronide, encoded by 765086.3.603_58.peg.
- Probenecid [cytosol] => Probenecid [extracellular space]. beta-glucuronidase reaction product export Probenecid, no gene assigned.
- Prontosil Glucuronide [extracellular space] => Prontosil Glucuronide [cytosol]. transport of D-Glucuronate Prontosil Glucuronide, encoded by 765086.3.603_58.peg.
- Prontosil [cytosol] => Prontosil [extracellular space]. beta-glucuronidase reaction product export Prontosil, no gene assigned.
- Propranolol Glucuronide [extracellular space] => Propranolol Glucuronide [cytosol]. transport of D-Glucuronate Propranolol Glucuronide, encoded by 765086.3.603_58.peg.
- Propranolol [cytosol] => Propranolol [extracellular space]. beta-glucuronidase reaction product export Propranolol, no gene assigned.
- ATP [cytosol] + H2O [cytosol] + L-proline [extracellular space] => ADP [cytosol] + H+ [cytosol] + phosphate [cytosol] + L-proline [cytosol]. L-proline transport via ABC system, encoded by (HMPREF9584_RS10565 or HMPREF9584_RS01805) or HMPREF9584_RS10550. MetaNetX MNXR4453.
- Paroxetine Mii Glucuronide [extracellular space] => Paroxetine Mii Glucuronide [cytosol]. transport of D-Glucuronate Paroxetine Mii Glucuronide, encoded by 765086.3.603_58.peg.
- Paroxetine Mii [cytosol] => Paroxetine Mii [extracellular space]. beta-glucuronidase reaction product export Paroxetine Mii, no gene assigned.
- Paroxetine Mi Glucuronide [extracellular space] => Paroxetine Mi Glucuronide [cytosol]. transport of D-Glucuronate Paroxetine Mi Glucuronide, encoded by 765086.3.603_58.peg.
- Paroxetine Mi [cytosol] => Paroxetine Mi [extracellular space]. beta-glucuronidase reaction product export Paroxetine Mi, no gene assigned.
- pitavastatin-glucuronide [extracellular space] => pitavastatin-glucuronide [cytosol]. transport of D-Glucuronate pitavastatin-glucuronide, encoded by 765086.3.603_58.peg.
- pitavastatin [cytosol] => pitavastatin [extracellular space]. beta-glucuronidase reaction product export pitavastatin, no gene assigned.
- pravastatin glucuronide [extracellular space] => pravastatin glucuronide [cytosol]. transport of D-Glucuronate pravastatin glucuronide, encoded by 765086.3.603_58.peg.
- pravastatin [cytosol] => pravastatin [extracellular space]. beta-glucuronidase reaction product export pravastatin, no gene assigned.
- ATP [cytosol] + H2O [cytosol] + Pyridoxine [extracellular space] => ADP [cytosol] + H+ [cytosol] + phosphate [cytosol] + Pyridoxine [cytosol]. Pyridoxine transport via ECF transporter, no gene assigned.
- Lactam N-Glucuronide Of R406 [extracellular space] => Lactam N-Glucuronide Of R406 [cytosol]. transport of D-Glucuronate Lactam N-Glucuronide Of R406, encoded by 765086.3.603_58.peg.
- R406 [cytosol] => R406 [extracellular space]. beta-glucuronidase reaction product export R406, no gene assigned.
- Glucuronide R529 [extracellular space] => Glucuronide R529 [cytosol]. transport of D-Glucuronate Glucuronide R529, encoded by 765086.3.603_58.peg.
- R529 [cytosol] => R529 [extracellular space]. beta-glucuronidase reaction product export R529, no gene assigned.
- regorafenib-N-ß-glucuronide [extracellular space] => regorafenib-N-ß-glucuronide [cytosol]. Transport of regorafenib-glucuronide, encoded by 765086.3.603_58.peg.
- Regorafenib [cytosol] => Regorafenib [extracellular space]. beta-glucuronidase reaction product export regorafenib, no gene assigned.
- Repaglinide Acyl-Beta-D-Glucuronide [extracellular space] => Repaglinide Acyl-Beta-D-Glucuronide [cytosol]. transport of D-Glucuronate Repaglinide Acyl-Beta-D-Glucuronide, encoded by 765086.3.603_58.peg.
- Repaglinide [cytosol] => Repaglinide [extracellular space]. beta-glucuronidase reaction product export Repaglinide, no gene assigned.
- SKF 104557 Carbamyl Glucuronide [extracellular space] => SKF 104557 Carbamyl Glucuronide [cytosol]. transport of D-Glucuronate SKF 104557 Carbamyl Glucuronide, encoded by 765086.3.603_58.peg.
- SKF 104557 (N-Despropyl Ropinirole) [cytosol] => SKF 104557 (N-Despropyl Ropinirole) [extracellular space]. beta-glucuronidase reaction product export SKF 104557  (N-Despropyl Ropinirole), no gene assigned.
- SKF 96990 Glucuronide [extracellular space] => SKF 96990 Glucuronide [cytosol]. transport of D-Glucuronate SKF 96990 Glucuronide, encoded by 765086.3.603_58.peg.
- SKF 96990 [cytosol] => SKF 96990 [extracellular space]. beta-glucuronidase reaction product export SKF 96990, no gene assigned.
- SKF 89124 Glucuronide [extracellular space] => SKF 89124 Glucuronide [cytosol]. transport of D-Glucuronate SKF 89124 Glucuronide, encoded by 765086.3.603_58.peg.
- Hydroxy Ropinirole [cytosol] => Hydroxy Ropinirole [extracellular space]. beta-glucuronidase reaction product export Hydroxy Ropinirole, no gene assigned.
- rosuvastatin-glucuronide [extracellular space] => rosuvastatin-glucuronide [cytosol]. transport of D-Glucuronate rosuvastatin-glucuronide, encoded by 765086.3.603_58.peg.
- rosuvastatin [cytosol] => rosuvastatin [extracellular space]. beta-glucuronidase reaction product export rosuvastatin, no gene assigned.
- R-6-Hydroxywarfarin Glucuronate [extracellular space] => R-6-Hydroxywarfarin Glucuronate [cytosol]. transport of D-Glucuronate R-6-Hydroxywarfarin Glucuronate, encoded by 765086.3.603_58.peg.
- R-6-Hydroxywarfarin [cytosol] => R-6-Hydroxywarfarin [extracellular space]. beta-glucuronidase reaction product export R-6-Hydroxywarfarin, no gene assigned.
- R-7-Hydroxy Warfarin Glucuronate [extracellular space] => R-7-Hydroxy Warfarin Glucuronate [cytosol]. transport of D-Glucuronate R-7-Hydroxy Warfarin Glucuronate, encoded by 765086.3.603_58.peg.
- R-7-Hydroxywarfarin [cytosol] => R-7-Hydroxywarfarin [extracellular space]. beta-glucuronidase reaction product export R-7-Hydroxywarfarin, no gene assigned.
- R-8-Hydroxywarfarin Glucuronate [extracellular space] => R-8-Hydroxywarfarin Glucuronate [cytosol]. transport of D-Glucuronate R-8-Hydroxywarfarin Glucuronate, encoded by 765086.3.603_58.peg.
- R-8-Hydroxywarfarin [cytosol] => R-8-Hydroxywarfarin [extracellular space]. beta-glucuronidase reaction product export R-8-Hydroxywarfarin, no gene assigned.
- Phosphoenolpyruvate [cytosol] + Salicin [extracellular space] => Pyruvate [cytosol] + Salicin 6-phosphate [cytosol]. salicin transport via PEP:Pyr PTS, encoded by HMPREF9584_RS04080 and HMPREF9584_RS10325 and HMPREF9584_RS04080 and HMPREF9584_RS04080 and unknown gene. MetaNetX MNXR55898.
- Phosphoenolpyruvate [cytosol] + D-glucitol [extracellular space] => Pyruvate [cytosol] + D-Sorbitol 6-phosphate [cytosol]. D sorbitol transport via PEPPyr PTS, encoded by HMPREF9584_RS01770 and unknown gene and (HMPREF9584_RS10345 or HMPREF9584_RS01765) and HMPREF9584_RS01775 and HMPREF9584_RS10325. MetaNetX MNXR4785.
- Sb-611855 (Intermediate Of M3) [cytosol] => Sb-611855 (Intermediate Of M3) [extracellular space]. beta-glucuronidase reaction product export Sb-611855 (Intermediate Of M3), no gene assigned.
- Sb_Y (Intermediate Of M4) [cytosol] => Sb_Y (Intermediate Of M4) [extracellular space]. beta-glucuronidase reaction product export Sb_Y (Intermediate Of M4), no gene assigned.
- SCH 488128 [extracellular space] => SCH 488128 [cytosol]. transport of D-Glucuronate SCH 488128, encoded by 765086.3.603_58.peg.
- SCH 57871 Glucuronide [extracellular space] => SCH 57871 Glucuronide [cytosol]. transport of D-Glucuronate SCH 57871 Glucuronide, encoded by 765086.3.603_58.peg.
- SCH 57871 [cytosol] => SCH 57871 [extracellular space]. beta-glucuronidase reaction product export SCH 57871, no gene assigned.
- Nw 1689 Acyl Glucuronide [extracellular space] => Nw 1689 Acyl Glucuronide [cytosol]. transport of D-Glucuronate Nw 1689 Acyl Glucuronide, encoded by 765086.3.603_58.peg.
- Nw 1689 (N-Dealkylated Safinamide) [cytosol] => Nw 1689 (N-Dealkylated Safinamide) [extracellular space]. beta-glucuronidase reaction product export Nw 1689 (N-Dealkylated Safinamide), no gene assigned.
- Sulfathiazole Glucuronide [extracellular space] => Sulfathiazole Glucuronide [cytosol]. transport of D-Glucuronate Sulfathiazole Glucuronide, encoded by 765086.3.603_58.peg.
- Sulfathiazole [cytosol] => Sulfathiazole [extracellular space]. beta-glucuronidase reaction product export Sulfathiazole, no gene assigned.
- simvastatin-acyl-glucuronide [extracellular space] => simvastatin-acyl-glucuronide [cytosol]. transport of D-Glucuronate simvastatin-acyl-glucuronide, encoded by 765086.3.603_58.peg.
- 2-Sulfamoylacetylphenol Glucuronide [extracellular space] => 2-Sulfamoylacetylphenol Glucuronide [cytosol]. transport of D-Glucuronate 2-Sulfamoylacetylphenol Glucuronide, encoded by 765086.3.603_58.peg.
- 2-Sulfamoylacetylphenol [cytosol] => 2-Sulfamoylacetylphenol [extracellular space]. beta-glucuronidase reaction product export 2-Sulfamoylacetylphenol, no gene assigned.
- simvastatin dihydroxy acid form [cytosol] => simvastatin dihydroxy acid form [extracellular space]. beta-glucuronidase reaction product export simvastatin dihydroxy acid form, no gene assigned.
- SN38 glucuronide [extracellular space] => SN38 glucuronide [cytosol]. transport of D-Glucuronate SN38 glucuronide, encoded by 765086.3.603_58.peg.
- SN-38 [cytosol] => SN-38 [extracellular space]. beta-glucuronidase reaction product export SN-38 (active metabolite of irinotecan), no gene assigned.
- H+ [extracellular space] + sulfate [extracellular space] <=> H+ [cytosol] + sulfate [cytosol]. sulfate transport in via proton symport, no gene assigned. MetaNetX MNXR4870.
- ATP [cytosol] + H2O [cytosol] + Spermidine [extracellular space] => ADP [cytosol] + H+ [cytosol] + phosphate [cytosol] + Spermidine [cytosol]. spermidine transport via ABC system (EC 3.6.3.31), no gene assigned. MetaNetX MNXR29075.
- Sulfinpyrazone Glucuronide [extracellular space] => Sulfinpyrazone Glucuronide [cytosol]. transport of D-Glucuronate Sulfinpyrazone Glucuronide, encoded by 765086.3.603_58.peg.
- Sulfinpyrazone Sulfone Glucuronide [extracellular space] => Sulfinpyrazone Sulfone Glucuronide [cytosol]. transport of D-Glucuronate Sulfinpyrazone Sulfone Glucuronide, encoded by 765086.3.603_58.peg.
- Sulfinpyrazone Sulfone [cytosol] => Sulfinpyrazone Sulfone [extracellular space]. beta-glucuronidase reaction product export Sulfinpyrazone Sulfone, no gene assigned.
- Sulfinpyrazone [cytosol] => Sulfinpyrazone [extracellular space]. beta-glucuronidase reaction product export Sulfinpyrazone, no gene assigned.
- Sitagliptin M3 (Ether Glucuronide Conjugate Of A Hydroxylated Derivative) [extracellular space] => Sitagliptin M3 (Ether Glucuronide Conjugate Of A Hydroxylated Derivative) [cytosol]. transport of D-Glucuronate Sitagliptin M3 (Ether Glucuronide Conjugate Of A Hydroxylated Derivative), encoded by 765086.3.603_58.peg.
- Sitagliptin M4 (N-Carbomyl Glucuronide Conjugate) [extracellular space] => Sitagliptin M4 (N-Carbomyl Glucuronide Conjugate) [cytosol]. transport of D-Glucuronate Sitagliptin M4 (N-Carbomyl Glucuronide Conjugate), encoded by 765086.3.603_58.peg.
- Sitagliptin [cytosol] => Sitagliptin [extracellular space]. beta-glucuronidase reaction product export Sitagliptin, no gene assigned.
- ATP [cytosol] + H2O [cytosol] + Stachyose [extracellular space] => ADP [cytosol] + H+ [cytosol] + phosphate [cytosol] + Stachyose [cytosol]. stachyose transport via ABC system (import), no gene assigned.
- H+ [extracellular space] + Succinate [extracellular space] <=> H+ [cytosol] + Succinate [cytosol]. succinate transport via proton symport, no gene assigned. MetaNetX MNXR4949.
- Phosphoenolpyruvate [cytosol] + Sucrose [extracellular space] => Pyruvate [cytosol] + Sucrose 6-phosphate [cytosol]. sucrose transport via PEP:Pyr PTS (EC 2.7.1.69), encoded by unknown genes and HMPREF9584_RS10325 and unknown gene. MetaNetX MNXR4963.
- S-4-Hydroxywarfarin Glucuronate [extracellular space] => S-4-Hydroxywarfarin Glucuronate [cytosol]. transport of D-Glucuronate S-4-Hydroxywarfarin Glucuronate, encoded by 765086.3.603_58.peg.
- S-4-Hydroxywarfarin [cytosol] => S-4-Hydroxywarfarin [extracellular space]. beta-glucuronidase reaction product export S-4-Hydroxywarfarin, no gene assigned.
- S-6-Hydroxywarfarin Glucuronate [extracellular space] => S-6-Hydroxywarfarin Glucuronate [cytosol]. transport of D-Glucuronate S-6-Hydroxywarfarin Glucuronate, encoded by 765086.3.603_58.peg.
- S-6-Hydroxywarfarin [cytosol] => S-6-Hydroxywarfarin [extracellular space]. beta-glucuronidase reaction product export S-6-Hydroxywarfarin, no gene assigned.
- N-(2-Methyl-3-Chlorophenyl)-Anthranilic Acid [extracellular space] => N-(2-Methyl-3-Chlorophenyl)-Anthranilic Acid [cytosol]. transport of D-Glucuronate N-(2-Methyl-3-Chlorophenyl)-Anthranilic Acid, encoded by 765086.3.603_58.peg.
- Troglitazone Glucuronide [extracellular space] => Troglitazone Glucuronide [cytosol]. transport of D-Glucuronate Troglitazone Glucuronide, encoded by 765086.3.603_58.peg.
- Troglitazone [cytosol] => Troglitazone [extracellular space]. beta-glucuronidase reaction product export Troglitazone, no gene assigned.
- H+ [cytosol] + Thiamin [extracellular space] <=> H+ [extracellular space] + Thiamin [cytosol]. Thiamine Transport in via Proton Antiport, encoded by HMPREF9584_RS07880 or HMPREF9584_RS06390. MetaNetX MNXR104829.
- thiomethyl-sulphoxide-conjugate-acetaminophen [cytosol] => thiomethyl-sulphoxide-conjugate-acetaminophen [extracellular space]. beta-glucuronidase reaction product export thiomethyl-sulphoxide-conjugate-acetaminophen, no gene assigned.
- Tolfenamic Acid 1A [cytosol] => Tolfenamic Acid 1A [extracellular space]. beta-glucuronidase reaction product export Tolfenamic Acid 1A, no gene assigned.
- Tolfenamic Acid 1B [cytosol] => Tolfenamic Acid 1B [extracellular space]. beta-glucuronidase reaction product export Tolfenamic Acid 1B, no gene assigned.
- Tolfenamic Acid 1X [cytosol] => Tolfenamic Acid 1X [extracellular space]. beta-glucuronidase reaction product export Tolfenamic Acid 1X, no gene assigned.
- Tolfenamic Acid 2A [cytosol] => Tolfenamic Acid 2A [extracellular space]. beta-glucuronidase reaction product export Tolfenamic Acid 2A, no gene assigned.
- Tolfenamic Acid 2 [cytosol] => Tolfenamic Acid 2 [extracellular space]. beta-glucuronidase reaction product export Tolfenamic Acid 2, no gene assigned.
- Tolfenamic Acid 3 [cytosol] => Tolfenamic Acid 3 [extracellular space]. beta-glucuronidase reaction product export Tolfenamic Acid 3, no gene assigned.
- Tolfenamic Acid 4 [cytosol] => Tolfenamic Acid 4 [extracellular space]. beta-glucuronidase reaction product export Tolfenamic Acid 4, no gene assigned.
- N-(2-Hydroxymethyl-3-Chlorophenyl)-Anthranilic Acid [extracellular space] => N-(2-Hydroxymethyl-3-Chlorophenyl)-Anthranilic Acid [cytosol]. transport of D-Glucuronate N-(2-Hydroxymethyl-3-Chlorophenyl)-Anthranilic Acid, encoded by 765086.3.603_58.peg.
- N-(2-Hydroxymethyl-3-Chloro-4-Hydroxyphenyl)-Anthranilic Acid [extracellular space] => N-(2-Hydroxymethyl-3-Chloro-4-Hydroxyphenyl)-Anthranilic Acid [cytosol]. transport of D-Glucuronate N-(2-Hydroxymethyl-3-Chloro-4-Hydroxyphenyl)-Anthranilic Acid, encoded by 765086.3.603_58.peg.
- N-(2-Formyl-3-Chlorophenyl) Anthranilic Acid [extracellular space] => N-(2-Formyl-3-Chlorophenyl) Anthranilic Acid [cytosol]. transport of D-Glucuronate N-(2-Formyl-3-Chlorophenyl) Anthranilic Acid, encoded by 765086.3.603_58.peg.
- Tolfenamic Acid M4A [extracellular space] => Tolfenamic Acid M4A [cytosol]. transport of D-Glucuronate Tolfenamic Acid M4A, encoded by 765086.3.603_58.peg.
- N-(2-Methyl-3- Chloro-4-Hydroxyphenyl)-Anthranilic Acid [extracellular space] => N-(2-Methyl-3- Chloro-4-Hydroxyphenyl)-Anthranilic Acid [cytosol]. transport of D-Glucuronate N-(2-Methyl-3- Chloro-4-Hydroxyphenyl)-Anthranilic Acid, encoded by 765086.3.603_58.peg.
- Tolfenamic Acid M5A [extracellular space] => Tolfenamic Acid M5A [cytosol]. transport of D-Glucuronate Tolfenamic Acid M5A, encoded by 765086.3.603_58.peg.
- Tolfenamic Acid M5B [extracellular space] => Tolfenamic Acid M5B [cytosol]. transport of D-Glucuronate Tolfenamic Acid M5B, encoded by 765086.3.603_58.peg.
- N-(2-Carboxy-3-Chlorophenyl)-Anthranilic Acid [extracellular space] => N-(2-Carboxy-3-Chlorophenyl)-Anthranilic Acid [cytosol]. transport of D-Glucuronate N-(2-Carboxy-3-Chlorophenyl)-Anthranilic Acid, encoded by 765086.3.603_58.peg.
- N-(2-Methyl-3-Chloro-4-Metoxyphenyl)-Anthranilic Acid [extracellular space] => N-(2-Methyl-3-Chloro-4-Metoxyphenyl)-Anthranilic Acid [cytosol]. transport of D-Glucuronate N-(2-Methyl-3-Chloro-4-Metoxyphenyl)-Anthranilic Acid, encoded by 765086.3.603_58.peg.
- Tolfenamic Acid [cytosol] => Tolfenamic Acid [extracellular space]. beta-glucuronidase reaction product export Tolfenamic Acid, no gene assigned.
- Telmisartan Glucuronide [extracellular space] => Telmisartan Glucuronide [cytosol]. transport of D-Glucuronate Telmisartan Glucuronide, encoded by 765086.3.603_58.peg.
- Telmisartan [cytosol] => Telmisartan [extracellular space]. beta-glucuronidase reaction product export Telmisartan, no gene assigned.
- thiomethyl-conjugate-acetaminophen [cytosol] => thiomethyl-conjugate-acetaminophen [extracellular space]. beta-glucuronidase reaction product export thiomethyl-conjugate-acetaminophen, no gene assigned.
- Tolcapone N-Acetyl Amino Glucuronide [extracellular space] => Tolcapone N-Acetyl Amino Glucuronide [cytosol]. transport of D-Glucuronate Tolcapone N-Acetyl Amino Glucuronide, encoded by 765086.3.603_58.peg.
- Tolcapone N-Acetyl Amino Metabolite [cytosol] => Tolcapone N-Acetyl Amino Metabolite [extracellular space]. beta-glucuronidase reaction product export Tolcapone N-Acetyl Amino Metabolite, no gene assigned.
- Tolcapone Amine Glucuronide [extracellular space] => Tolcapone Amine Glucuronide [cytosol]. transport of D-Glucuronate Tolcapone Amine Glucuronide, encoded by 765086.3.603_58.peg.
- Tolcapone Amine Derivative [cytosol] => Tolcapone Amine Derivative [extracellular space]. beta-glucuronidase reaction product export Tolcapone Amine Derivative, no gene assigned.
- Tolcapone 3-Beta-D-Glucuronide [extracellular space] => Tolcapone 3-Beta-D-Glucuronide [cytosol]. transport of D-Glucuronate Tolcapone 3-Beta-D-Glucuronide, encoded by 765086.3.603_58.peg.
- Tolcapone [cytosol] => Tolcapone [extracellular space]. beta-glucuronidase reaction product export Tolcapone?è, no gene assigned.
- Tempol Hydroxylamine [cytosol] => Tempol Hydroxylamine [extracellular space]. beta-glucuronidase reaction product export Tempol Hydroxylamine, no gene assigned.
- Tempol 1-O-Glucuronide And 4-O-Glucoside [extracellular space] => Tempol 1-O-Glucuronide And 4-O-Glucoside [cytosol]. transport of D-Glucuronate Tempol 1-O-Glucuronide And 4-O-Glucoside, encoded by 765086.3.603_58.peg.
- Tempol 4-O-Glucuronide [extracellular space] => Tempol 4-O-Glucuronide [cytosol]. transport of D-Glucuronate Tempol 4-O-Glucuronide, encoded by 765086.3.603_58.peg.
- Tempol 4-O-Glucoside [cytosol] => Tempol 4-O-Glucoside [extracellular space]. beta-glucuronidase reaction product export Tempol 4-O-Glucoside, no gene assigned.
- Phosphoenolpyruvate [cytosol] + Trehalose [extracellular space] => Pyruvate [cytosol] + alpha,alpha-Trehalose 6-phosphate [cytosol]. trehalose transport via PEP:Pyr PTS (EC 2.7.1.69), encoded by unknown gene and HMPREF9584_RS10325 and unknown genes. MetaNetX MNXR5126.
- H+ [extracellular space] + L-tryptophan [extracellular space] <=> H+ [cytosol] + L-tryptophan [cytosol]. L-tryptophan reversible transport via proton symport, encoded by 765086.3.1522_17.peg or 765086.3.929_17.peg. MetaNetX MNXR5145.
- thiomethyl-sulphoxide-acetaminophen-glucuronide [extracellular space] => thiomethyl-sulphoxide-acetaminophen-glucuronide [cytosol]. transport of D-Glucuronate thiomethyl-sulphoxide-acetaminophen-glucuronide, encoded by 765086.3.603_58.peg.
- H+ [extracellular space] + L-tyrosine [extracellular space] <=> H+ [cytosol] + L-tyrosine [cytosol]. L-tyrosine reversible transport via proton symport, encoded by 765086.3.1522_17.peg or 765086.3.929_17.peg. MetaNetX MNXR5180.
- H+ [extracellular space] + uracil [extracellular space] <=> H+ [cytosol] + uracil [cytosol]. uracil transport in via proton symport reversible, encoded by (HMPREF9584_RS07880 or HMPREF9584_RS06390) or HMPREF9584_RS11150. MetaNetX MNXR5294.
- H+ [extracellular space] + L-valine [extracellular space] <=> H+ [cytosol] + L-valine [cytosol]. L-valine reversible transport via proton symport, encoded by HMPREF9584_RS06990. MetaNetX MNXR5323.
- Sodium [extracellular space] + L-valine [extracellular space] => Sodium [cytosol] + L-valine [cytosol]. L-Valine Transport in via Sodium Symport, encoded by 765086.3.939_27.peg. MetaNetX MNXR105189.
- 16-Glucuronide-estriol [extracellular space] => 16-Glucuronide-estriol [cytosol]. Transport of estriol-16-glucuronide, encoded by 765086.3.603_58.peg.
- Riboflavin [extracellular space] <=> Riboflavin [cytosol]. Postulated Transport Reaction, encoded by 765086.3.1978.peg. MetaNetX MNXR104033.
- L-arginine [extracellular space] + Ornithine [cytosol] <=> L-arginine [cytosol] + Ornithine [extracellular space]. Y+Lat2 Utilized Transport, encoded by 765086.3.1022.peg. MetaNetX MNXR30738.
- Chloride [extracellular space] <=> Chloride [cytosol]. Major Facilitator(MFS) TCDB:2.A.1.14.6, encoded by WP_002526103.1 or WP_002515888.1 or HMPREF9584_RS09035 or HMPREF9584_RS08090. MetaNetX MNXR1218.
- H+ [extracellular space] + L-serine [extracellular space] => H+ [cytosol] + L-serine [cytosol]. Major Facilitator (Mfs) Tcdb:2.A.18.8.1, no gene assigned.
- L-serine [extracellular space] <=> L-serine [cytosol]. Major Facilitator (Mfs) Tcdb:2.A.1.44.1, encoded by 765086.3.341_12.peg. MetaNetX MNXR104354.
- ATP [cytosol] + Cu2+ [extracellular space] + H2O [cytosol] => ADP [cytosol] + Cu2+ [cytosol] + H+ [cytosol] + phosphate [cytosol]. Copper transport via ABC system (EC 3.6.3.4), encoded by HMPREF9584_RS06045 or HMPREF9584_RS08030. MetaNetX MNXR19990.
- ATP [cytosol] + Cu2+ [cytosol] + H2O [cytosol] => ADP [cytosol] + Cu2+ [extracellular space] + H+ [cytosol] + phosphate [cytosol]. Copper export via ATPase (EC 3.6.3, 3.6.3.4), encoded by HMPREF9584_RS08030 or HMPREF9584_RS06045. MetaNetX MNXR19990.
- Hesperetin 3-O-Glucuronide (Aglycone Of Hesperidin) [extracellular space] => Hesperetin 3-O-Glucuronide (Aglycone Of Hesperidin) [cytosol]. transport of D-Glucuronate Hesperetin 3-O-Glucuronide (Aglycone Of Hesperidin), encoded by 765086.3.603_58.peg.
- Hesperetin 3-O-Glucuronide (Aglycone Of Hesperidin) [cytosol] => Hesperetin 3-O-Glucuronide (Aglycone Of Hesperidin) [extracellular space]. beta-glucuronidase reaction product export Hesperetin 3-O-Glucuronide (Aglycone Of Hesperidin), no gene assigned.
- Hesperetin 7-O-Glucuronide (Aglycone Of Hesperidin) [extracellular space] => Hesperetin 7-O-Glucuronide (Aglycone Of Hesperidin) [cytosol]. transport of D-Glucuronate Hesperetin 7-O-Glucuronide (Aglycone Of Hesperidin), encoded by 765086.3.603_58.peg.
- Hesperetin 7-O-Glucuronide (Aglycone Of Hesperidin) [cytosol] => Hesperetin 7-O-Glucuronide (Aglycone Of Hesperidin) [extracellular space]. beta-glucuronidase reaction product export Hesperetin 7-O-Glucuronide (Aglycone Of Hesperidin), no gene assigned.
- ATP [cytosol] + H2O [cytosol] + magnesium [extracellular space] => ADP [cytosol] + H+ [cytosol] + magnesium [cytosol] + phosphate [cytosol]. magnesium transport via ABC system (EC 3.6.3.2), no gene assigned. MetaNetX MNXR3513.
- magnesium [cytosol] <=> magnesium [extracellular space]. magnesium transport in/out via permease (no H+), encoded by (WP_002517616.1 or WP_002515179.1) or HMPREF9584_RS01125. MetaNetX MNXR3516.
- ATP [cytosol] + H2O [cytosol] + D-ribose [cytosol] => ADP [cytosol] + H+ [cytosol] + phosphate [cytosol] + D-ribose [extracellular space]. D-ribose transport out via ABC system, encoded by HMPREF9584_RS08740 and HMPREF9584_RS08725 and HMPREF9584_RS08730 and HMPREF9584_RS08720. MetaNetX MNXR69860.
- ATP [cytosol] + H2O [cytosol] + D-ribose [extracellular space] => ADP [cytosol] + H+ [cytosol] + phosphate [cytosol] + D-ribose [cytosol]. D-ribose transport via ABC system (EC 3.6.3.17), encoded by HMPREF9584_RS08725 and HMPREF9584_RS08740 and HMPREF9584_RS08720 and HMPREF9584_RS08730. MetaNetX MNXR69860.
- N-(2-Methyl-3-Chloro-5-Hydroxyphenyl)-Anthranilic Acid [extracellular space] => N-(2-Methyl-3-Chloro-5-Hydroxyphenyl)-Anthranilic Acid [cytosol]. transport of D-Glucuronate N-(2-Methyl-3-Chloro-5-Hydroxyphenyl)-Anthranilic Acid, encoded by 765086.3.603_58.peg.
- N-(2-Methyl-3-Chloro-5-Hydroxyphenyl)-Anthranilic Acid [cytosol] => N-(2-Methyl-3-Chloro-5-Hydroxyphenyl)-Anthranilic Acid [extracellular space]. beta-glucuronidase reaction product export N-(2-Methyl-3-Chloro-5-Hydroxyphenyl)-Anthranilic Acid, no gene assigned.